# Mycolic acid biosynthesis - Mycobacterium avium subsp. avium
KEGG pathway mavm00074
Organism: Mycobacterium avium subsp. avium (Prokaryotes > Bacteria > Actinomycetota > Mycobacterium)
The steps and any description are KEGG's general ones. This genome's genes are matched to them by orthology.
Only part of this genome's gene assignments is listed here.
Class: Metabolism > Lipid metabolism

Mycolic acids are alpha-alkyl, beta-hydroxy long-chain fatty acids, which are essential components of the cell walls of mycobacteria and related bacteria such as Nocardia and Rhodococcus. The structures of mycolic acids are composed of a meromycolic chain and an alpha-branch. Functional groups and carbon chain lengths vary depending on the genus, species and strain levels of bacteria. Corynebacteria also synthesize mycolic acids, called corynomycolic acids, which are shorter and less modified than mycobacterial mycolic acids. In mycobacteria, the biosynthetic pathway starts with de novo synthesis and elongation of fatty acids by FAS I and FAS II, respectively. FAS II products undergo further elongation, desaturation and modification to produce meromycolic acids, while carboxylation of very-long-chain acyl-CoA further elongated by FAS I yields carboxyacyl-CoA (alpha-branch). Mycolic beta-ketoester formed by condensation of the activated meromycolic chain and the carboxylated acyl chain, upon reduction, leads to the mature mycolate, TMM (trehalose monomycolate). Mycolyltransferase (Ag85) then catalyzes the transfer of a mycolate from TMM to the cell wall arabinogalactan and to other TMMs to form mAGP and TDM (trehalose dimycolate), respectively.

## Meromycolic acid biosynthesis, initiation and elongation FAS II (KasA and KasB) (module M00886, complete in this genome)
1) Acetyl-CoA => Malonyl-CoA. ATP + Acetyl-CoA + HCO3- <=> ADP + Orthophosphate + Malonyl-CoA (R00742, EC 6.4.1.2). Catalysed by acetyl-CoA/propionyl-CoA/long-chain acyl-CoA carboxylase, biotin carboxylase, biotin carboxyl carrier protein: accA1_3 (MAA44156_03701); acetyl-CoA/propionyl-CoA carboxylase carboxyl transferase subunit: accD5_2 (MAA44156_02224).
2) Malonyl-CoA + Acyl-carrier protein => Malonyl-[acyl-carrier protein]. Reaction R01626.
3) Long-chain acyl-CoA + Malonyl-[acyl-carrier protein] => Long-chain 3-oxoacyl-[acyl-carrier protein]. Long-chain acyl-CoA + Malonyl-[acyl-carrier protein] <=> Long-chain 3-oxoacyl-[acyl-carrier protein] + CoA + CO2 (R13257, EC 2.3.1.301). Catalysed by mycobacterial beta-ketoacyl-[acyl-carrier protein] synthase III: fabH_2 (MAA44156_04053).
4) From the product of step 2: Long-chain acyl-[acyl-carrier protein] + Malonyl-[acyl-carrier protein] => Long-chain 3-oxoacyl-[acyl-carrier protein]. Long-chain acyl-[acyl-carrier protein] + Malonyl-[acyl-carrier protein] <=> Long-chain 3-oxoacyl-[acyl-carrier protein] + CO2 + Acyl-carrier protein (R13258, EC 2.3.1.293). Catalysed by meromycolic acid 3-oxoacyl-[acyl-carrier protein] synthase I: kasA (MAA44156_02222).
5) Long-chain 3-oxoacyl-[acyl-carrier protein] => Long-chain (3R)-3-hydroxyacyl-[acyl-carrier protein]. Long-chain (3R)-3-hydroxyacyl-[acyl-carrier protein] + NADP+ <=> Long-chain 3-oxoacyl-[acyl-carrier protein] + NADPH + H+ (R13259, EC 1.1.1.-). Catalysed by meromycolic acid 3-oxoacyl-[acyl-carrier protein] reductase: fabG1 (MAA44156_01162).
6) Long-chain (3R)-3-hydroxyacyl-[acyl-carrier protein] => Long-chain trans-2-enoyl-[acyl-carrier protein]. Reaction R13260.
7) Long-chain trans-2-enoyl-[acyl-carrier protein] => Long-chain acyl-[acyl-carrier protein]. Long-chain acyl-[acyl-carrier protein] + NAD+ <=> Long-chain trans-2-enoyl-[acyl-carrier protein] + NADH + H+ (R13261, EC 1.3.1.118). Catalysed by meromycolic acid enoyl-[acyl-carrier protein] reductase: inhA_2 (MAA44156_01163).
8) From the product of step 2: Very-long-chain acyl-[acyl-carrier protein] + Malonyl-[acyl-carrier protein] => Very-long-chain 3-oxoacyl-[acyl-carrier protein]. Very-long-chain acyl-[acyl-carrier protein] + Malonyl-[acyl-carrier protein] <=> Very-long-chain 3-oxoacyl-[acyl-carrier protein] + CO2 + Acyl-carrier protein (R13262, EC 2.3.1.293). Catalysed by meromycolic acid 3-oxoacyl-[acyl-carrier protein] synthase I: kasA.
9) Very-long-chain 3-oxoacyl-[acyl-carrier protein] => Very-long-chain (3R)-3-hydroxyacyl-[acyl-carrier protein]. Very-long-chain (3R)-3-hydroxyacyl-[acyl-carrier protein] + NADP+ <=> Very-long-chain 3-oxoacyl-[acyl-carrier protein] + NADPH + H+ (R13263, EC 1.1.1.-). Catalysed by meromycolic acid 3-oxoacyl-[acyl-carrier protein] reductase: fabG1.
10) Very-long-chain (3R)-3-hydroxyacyl-[acyl-carrier protein] => Very-long-chain trans-2-enoyl-[acyl-carrier protein]. Reaction R13264.
11) Very-long-chain trans-2-enoyl-[acyl-carrier protein] => Very-long-chain acyl-[acyl-carrier protein]. Very-long-chain acyl-[acyl-carrier protein] + NAD+ <=> Very-long-chain trans-2-enoyl-[acyl-carrier protein] + NADH + H+ (R13265, EC 1.3.1.118). Catalysed by meromycolic acid enoyl-[acyl-carrier protein] reductase: inhA_2.
12) From the product of step 2: Ultra-long-chain mono-unsaturated acyl-[acyl-carrier protein] + Malonyl-[acyl-carrier protein] => Ultra-long-chain mono-unsaturated 3-oxo-fatty acyl-[acyl-carrier protein]. Ultra-long-chain mono-unsaturated acyl-[acyl-carrier protein] + Malonyl-[acyl-carrier protein] <=> Ultra-long-chain mono-unsaturated 3-oxo-fatty acyl-[acyl-carrier protein] + CO2 + Acyl-carrier protein (R13266, EC 2.3.1.293). Catalysed by meromycolic acid 3-oxoacyl-[acyl-carrier protein] synthase I: kasA.
13) Ultra-long-chain mono-unsaturated 3-oxo-fatty acyl-[acyl-carrier protein] => Ultra-long-chain mono-unsaturated (3R)-3-hydroxyacyl-[acyl-carrier protein]. Ultra-long-chain mono-unsaturated (3R)-3-hydroxyacyl-[acyl-carrier protein] + NADP+ <=> Ultra-long-chain mono-unsaturated 3-oxo-fatty acyl-[acyl-carrier protein] + NADPH + H+ (R13267, EC 1.1.1.-). Catalysed by meromycolic acid 3-oxoacyl-[acyl-carrier protein] reductase: fabG1.
14) Ultra-long-chain mono-unsaturated (3R)-3-hydroxyacyl-[acyl-carrier protein] => Ultra-long-chain mono-unsaturated trans-2-enoyl-[acyl-carrier protein]. Reaction R13268.
15) Ultra-long-chain mono-unsaturated trans-2-enoyl-[acyl-carrier protein] => Ultra-long-chain mono-unsaturated acyl-[acyl-carrier protein]. Ultra-long-chain mono-unsaturated acyl-[acyl-carrier protein] + NAD+ <=> Ultra-long-chain mono-unsaturated trans-2-enoyl-[acyl-carrier protein] + NADH + H+ (R13269, EC 1.3.1.118). Catalysed by meromycolic acid enoyl-[acyl-carrier protein] reductase: inhA_2.
16) From the product of step 2: Ultra-long-chain di-unsaturated acyl-[acyl-carrier protein] + Malonyl-[acyl-carrier protein] => Ultra-long-chain di-unsaturated 3-oxo-fatty acyl-[acyl-carrier protein]. Ultra-long-chain di-unsaturated acyl-[acyl-carrier protein] + Malonyl-[acyl-carrier protein] <=> Ultra-long-chain di-unsaturated 3-oxo-fatty acyl-[acyl-carrier protein] + CO2 + Acyl-carrier protein (R13270, EC 2.3.1.294). Catalysed by meromycolic acid 3-oxoacyl-[acyl-carrier protein] synthase II: kasB_1 (MAA44156_02223), kasB_2 (MAA44156_03789).
17) Ultra-long-chain di-unsaturated 3-oxo-fatty acyl-[acyl-carrier protein] => Ultra-long-chain di-unsaturated (3R)-3-hydroxyacyl-[acyl-carrier protein]. Ultra-long-chain di-unsaturated (3R)-3-hydroxyacyl-[acyl-carrier protein] + NADP+ <=> Ultra-long-chain di-unsaturated 3-oxo-fatty acyl-[acyl-carrier protein] + NADPH + H+ (R13271, EC 1.1.1.-). Catalysed by meromycolic acid 3-oxoacyl-[acyl-carrier protein] reductase: fabG1.
18) Ultra-long-chain di-unsaturated (3R)-3-hydroxyacyl-[acyl-carrier protein] => Ultra-long-chain di-unsaturated trans-2-enoyl-[acyl-carrier protein]. Reaction R13272.
19) Ultra-long-chain di-unsaturated trans-2-enoyl-[acyl-carrier protein] => Ultra-long-chain di-unsaturated acyl-[acyl-carrier protein]. Ultra-long-chain di-unsaturated acyl-[acyl-carrier protein] + NAD+ <=> Ultra-long-chain di-unsaturated trans-2-enoyl-[acyl-carrier protein] + NADH + H+ (R13273, EC 1.3.1.118). Catalysed by meromycolic acid enoyl-[acyl-carrier protein] reductase: inhA_2.

## Mycolic acid biosynthesis, meromycolic acid + alpha-carboxyacyl-CoA + trehalose => TMM => TDM/mAGP/GMM (module M00887, complete in this genome)
1) Very-long-chain acyl-CoA => Very-long-chain alpha-carboxyacyl-CoA. ATP + Very-long-chain acyl-CoA + HCO3- <=> ADP + Orthophosphate + Very-long-chain alpha-carboxyacyl-CoA (R13256, EC 6.4.1.-). Catalysed by acetyl-CoA/propionyl-CoA/long-chain acyl-CoA carboxylase, biotin carboxylase, biotin carboxyl carrier protein: accA1_3; propionyl-CoA/long-chain acyl-CoA carboxylase carboxyl transferase subunit: accD5_4 (MAA44156_03696).
2) New starting compound: Meromycolic acid => Meromycoloyl-[acp Pks13]. Reaction R13274.
3) Meromycoloyl-[acp Pks13] + Very-long-chain alpha-carboxyacyl-CoA + alpha,alpha-Trehalose => Trehalose mycolic-beta-ketoester. Meromycoloyl-[acp] + Very-long-chain alpha-carboxyacyl-CoA + alpha,alpha-Trehalose <=> Trehalose mycolic-beta-ketoester + CoA + CO2 + Acyl-carrier protein (R13275). Catalysed by polyketide synthase 13: ppsA (MAA44156_00253).
4) Trehalose mycolic-beta-ketoester => Trehalose monomycolate. Reaction R13276.
5) Trehalose monomycolate => Trehalose dimycolate. 2 Trehalose monomycolate <=> alpha,alpha-Trehalose + Trehalose dimycolate (R13277, EC 2.3.1.122). Catalysed by diacylglycerol O-acyltransferase / trehalose O-mycolyltransferase / mycolyltransferase Ag85: fbpA (MAA44156_00257), fbpC (MAA44156_04536).
6) From the product of step 4: Trehalose monomycolate => mAGP. Trehalose monomycolate + AGP <=> alpha,alpha-Trehalose + mAGP (R13278, EC 2.3.1.-). Catalysed by diacylglycerol O-acyltransferase / trehalose O-mycolyltransferase / mycolyltransferase Ag85: fbpA, fbpC.
7) From the product of step 4: Trehalose monomycolate + D-Glucose => Glucose monomycolate. Trehalose monomycolate + D-Glucose <=> alpha,alpha-Trehalose + Glucose monomycolate (R13280, EC 2.3.1.-). Catalysed by diacylglycerol O-acyltransferase / trehalose O-mycolyltransferase / mycolyltransferase Ag85: fbpA, fbpC.

## Further reactions
* Trehalose dimycolate => Mycolic acid. Trehalose dimycolate + H2O <=> Mycolic acid + Trehalose monomycolate (R13279). Catalysed by trehalose dimycolate hydrolase: MAA44156_03728.
* Apo-[acyl-carrier protein] => Acyl-carrier protein. CoA + Apo-[acyl-carrier protein] <=> Adenosine 3',5'-bisphosphate + Acyl-carrier protein (R01625, EC 2.7.8.7). Catalysed by holo-[acyl-carrier protein] synthase: acpS (MAA44156_02654).

## Other genes on the map
* fgd1_4 (MAA44156_04550): F420-dependent hydroxymycolic acid dehydrogenase [K00120; EC 1.1.98.-]
* desA1_1 (MAA44156_02518): acyl-[acyl-carrier protein] desaturase [K03921; EC 1.14.19.2, 1.14.19.11, 1.14.19.26]
* desA1_2 (MAA44156_03459): acyl-[acyl-carrier protein] desaturase [K03921; EC 1.14.19.2, 1.14.19.11, 1.14.19.26]
* desA2 (MAA44156_03046): acyl-[acyl-carrier protein] desaturase [K03922; EC 1.14.19.2, 1.14.19.-]
* mmaA1_2 (MAA44156_04122): mycolic acid methyltransferase UmaA [K26590; EC 2.1.1.-]
* pcaA (MAA44156_04121): cyclopropane mycolic acid synthase PcaA [K26591]
* mmaA4 (MAA44156_03959): hydroxy mycolic acid synthase MmaA4 [K26592]
* cmaA2 (MAA44156_04090): cyclopropane mycolic acid synthase CmaA2 [K26596]

## Modules complete in this genome
* Mycolic acid biosynthesis, meromycolic acid + alpha-carboxyacyl-CoA + trehalose => TMM => TDM/mAGP/GMM (M00887)
* Meromycolic acid biosynthesis, initiation and elongation FAS II (KasA) (M00885)
* Meromycolic acid biosynthesis, initiation and elongation FAS II (KasA and KasB) (M00886)
